Beta oxidation of unsaturated fatty acids (n-7) (mitochondrial) in an organism or community that the file does not name
Subsystem of workspaceWorkingMsiModel25Aug (franciscozorrilla/Chalmers-iGEM2018), a genome-scale metabolic model of an organism or community that the file does not name. It holds 12 reactions.

reaction | equation | compartment | EC | gene rule | PMID
Medium-Chain Acyl Coenzyme A Dehydrogenase | m00018c + m01802c => m01803c + m03014c | several | 1.3.8.7, 1.3.8.8, 1.3.8.9 | - | -
Enoyl Coenzyme A Hydratase | m02040c + m03014c => m00702c | several | 4.2.1.17 | - | -
3-Hydroxyacyl Coenzyme A Dehydrogenase | m00702c + m02552c => m00843c + m02039c + m02553c | several | 1.1.1.211, 1.1.1.35 | - | -
Acetyl Coenzyme A C-Acyltransferase | m00843c + m01597c => m01261c + m01586c | several | 1.1.1.211, 2.3.1.16 | - | -
Medium-Chain Acyl Coenzyme A Dehydrogenase | m01586c + m01802c => m01803c + m03024m | several | 1.3.8.7, 1.3.8.8, 1.3.8.9 | - | -
Enoyl Coenzyme A Hydratase | m02040c + m03024m => m00170m | several | 4.2.1.17 | - | -
3-Hydroxyacyl Coenzyme A Dehydrogenase | m00170m + m02552c => m00841m + m02039c + m02553c | several | 1.1.1.211, 1.1.1.35 | - | -
Acetyl Coenzyme A C-Acyltransferase | m00841m + m01597c => m01261c + m02677c | several | 1.1.1.211, 2.3.1.16 | - | -
HMR_3250 | m01802c + m02677c => m01803c + m03020m | several | 1.3.8.7, 1.3.8.8, 1.3.8.9 | - | -
HMR_3360 | m01586c + m02630c => m02041c + m03024m | several | 1.3.3.6 | - | -
HMR_3258 | m00118c + m01802c => m01803c + m03023m | several | 1.3.8.7, 1.3.8.8, 1.3.8.9 | - | -
HMR_3356 | m00018c + m02630c => m02041c + m03014c | several | 1.3.3.6 | - | -